# Cardiolipin Biosynthesis CL(15:0/16:0/18:1(11Z)/20:0) (SMP0097818, PW098841)

Organism: Drosophila melanogaster
Category: Metabolic

## Description
Cardiolipin (CL) is an important component of the inner mitochondrial membrane where it constitutes about 20% of the total lipid composition. It is essential for the optimal function of numerous enzymes that are involved in mitochondrial energy metabolism (Wikipedia). Cardiolipin biosynthesis occurs mainly in the mitochondria, but there also exists an alternative synthesis route for CDP-diacylglycerol that takes place in the endoplasmic reticulum. This second route may supplement this pathway. All membrane-localized enzymes are coloured dark green in the image. First, dihydroxyacetone phosphate (or glycerone phosphate) from glycolysis is used by the cytosolic enzyme glycerol-3-phosphate dehydrogenase [NAD(+)] to synthesize sn-glycerol 3-phosphate. Second, the mitochondrial outer membrane enzyme glycerol-3-phosphate acyltransferase esterifies an acyl-group to the sn-1 position of sn-glycerol 3-phosphate to form 1-acyl-sn-glycerol 3-phosphate (lysophosphatidic acid or LPA). Third, the enzyme 1-acyl-sn-glycerol-3-phosphate acyltransferase converts LPA into phosphatidic acid (PA or 1,2-diacyl-sn-glycerol 3-phosphate) by esterifying an acyl-group to the sn-2 position of the glycerol backbone. PA is then transferred to the inner mitochondrial membrane to continue cardiolipin synthesis. Fourth, magnesium-dependent phosphatidate cytidylyltransferase catalyzes the conversion of PA into CDP-diacylglycerol. Fifth, CDP-diacylglycerol--glycerol-3-phosphate 3-phosphatidyltransferase synthesizes phosphatidylglycerophosphate (PGP). Sixth, phosphatidylglycerophosphatase and protein-tyrosine phosphatase dephosphorylates PGP to form phosphatidylglycerol (PG). Last, cardiolipin synthase catalyzes the synthesis of cardiolipin by transferring a phosphatidyl group from a second CDP-diacylglycerol to PG. It requires a divalent metal cation cofactor.

## Reactions
1. NADH + Dihydroxyacetone phosphate + Hydrogen Ion => NAD + Glycerol 3-phosphate; catalyst: Glycerol-3-phosphate dehydrogenase [NAD(+)], cytoplasmic (Gpdh)
2. Pentadecanoyl-CoA + Glycerol 3-phosphate => Coenzyme A + LPA(15:0/0:0); catalyst: BcDNA.GH07066 (mino)
3. Palmityl-CoA + LPA(15:0/0:0) => Coenzyme A + PA(15:0/16:0); catalyst: 1-acyl-sn-glycerol-3-phosphate acyltransferase (Agpat1)
4. Transport: PA(15:0/16:0) [Mitochondrial Outer Membrane] => PA(15:0/16:0) [Mitochondrial Inner Membrane]
5. Cytidine triphosphate + PA(15:0/16:0) => CDP-DG(15:0/16:0) + Pyrophosphate; catalyst: Phosphatidate cytidylyltransferase (CdsA-RA); EC 2.7.7.41
6. CDP-DG(15:0/16:0) + Glycerol 3-phosphate => Cytidine monophosphate + PGP(15:0/16:0); catalyst: CDP-diacylglycerol--glycerol-3-phosphate 3-phosphatidyltransferase (PL D); EC 2.7.8.5
7. PGP(15:0/16:0) + Water => PG(15:0/16:0) + Phosphate; catalyst: Phosphatidylglycerophosphatase and protein-tyrosine phosphatase 1 (PTPMT1)
8. PG(15:0/16:0) + CDP-DG(18:1(11Z)/20:0) => Cytidine monophosphate + CL(15:0/16:0/18:1(11Z)/20:0); catalyst: Probable cardiolipin synthase (CMP-forming) (CLS)

## Linked pathways
Glycolysis via Dihydroxyacetone phosphate

## Proteins
Phosphatidate cytidylyltransferase (CdsA-RA, B6IDT4); BcDNA.GH07066 (mino, Q9Y137); 1-acyl-sn-glycerol-3-phosphate acyltransferase (Agpat1, Q9VYJ4); Glycerol-3-phosphate dehydrogenase [NAD(+)], cytoplasmic (Gpdh, Q9VML0); CDP-diacylglycerol--glycerol-3-phosphate 3-phosphatidyltransferase (PL D, Q9VE36); Phosphatidylglycerophosphatase and protein-tyrosine phosphatase 1 (PTPMT1, Q9VCI6); Probable cardiolipin synthase (CMP-forming) (CLS, Q9VBN4)

## Metabolites
CDP-DG(15:0/16:0); CDP-DG(18:1(11Z)/20:0); CL(15:0/16:0/18:1(11Z)/20:0); Coenzyme A; Cytidine monophosphate; Cytidine triphosphate; Dihydroxyacetone phosphate; Glycerol 3-phosphate; Hydrogen Ion; LPA(15:0/0:0); NAD; NADH; PA(15:0/16:0); PG(15:0/16:0); PGP(15:0/16:0); Palmityl-CoA; Pentadecanoyl-CoA; Phosphate; Pyrophosphate; Water